Pyruvate metabolism in Anaerostipes hadrus DSM 3319
Subsystem of AGORA 1.03 Anaerostipes hadrus DSM 3319, a genome-scale metabolic model of Anaerostipes hadrus DSM 3319. It holds 16 reactions and 30 genes.

1. aldehyde dehydrogenase (aminoacetaldehyde, nad[c])
   Aminoacetaldehyde + H2O + NAD+ <=> Glycine + 2 H+ + NADH  (cytosol)
   Genes: g.32259.CDS.130

2. alcohol dehydrogenase (glycerol), EC 1.1.1.21, 1.1.1.72
   D-Glyceraldehyde + H+ + NADH <=> Glycerol + NAD+  (cytosol)
   Genes: g.32259.CDS.2173

3. alcohol dehydrogenase (butanol), EC 1.1.1, 1.1.1.-
   butanol + NAD+ <=> Butanal + H+ + NADH  (cytosol)
   Genes: (g.32259.CDS.646 or g.32259.CDS.2338) and unknown gene

4. L-Lactate dehydrogenase (ubiquinone), EC 1.1.2.3
   (S)-lactate + Ubiquinone-8 => pyruvate + Ubiquinol-8  (cytosol)
   Genes: g.32259.CDS.2658 or g.32259.CDS.2659

5. D-Lactate Dehydrogenase, EC 1.1.1.28
   (R)-lactate + NAD+ <=> H+ + NADH + pyruvate  (cytosol)

6. L-Lactate dehydrogenase, reversible
   2 Ferricytochrome c + (S)-lactate <=> 2 Ferrocytochrome C + 2 H+ + pyruvate  (cytosol)
   Genes: g.32259.CDS.2658 or g.32259.CDS.2659

7. pyruvate formate lyase, EC 2.3.1.54
   CoA + pyruvate => Acetyl-CoA + Formate  (cytosol)
   Genes: (g.32259.CDS.2607 or g.32259.CDS.28 or g.32259.CDS.844 or g.32259.CDS.2282 or g.32259.CDS.748) or (g.32259.CDS.2524 or g.32259.CDS.233 or g.32259.CDS.491 or g.32259.CDS.506 or g.32259.CDS.2363)

8. Acetyl-CoA:carbon-dioxide ligase (ADP-forming)
   Acetyl-CoA + Carboxybiotin-carboxyl-carrier protein => Holocarboxylase (biotin covalent bound to Lys residue of apoC) + Malonyl-CoA  (cytosol)
   Genes: (g.32259.CDS.216 or g.32259.CDS.1726) and (g.32259.CDS.216 or g.32259.CDS.1581)

9. Pyruvate-flavodoxin oxidoreductase (EC 1.2.7.-)
   Acetyl-CoA + CO2 + Reduced ferredoxin <=> CoA + Oxidized ferredoxin + H+ + pyruvate  (cytosol)
   Genes: g.32259.CDS.1542 or g.32259.CDS.928 or g.32259.CDS.572 or g.32259.CDS.687 or g.32259.CDS.726

10. phosphotransacetylase, EC 2.3.1.8
   Acetyl-CoA + phosphate <=> Acetyl phosphate + CoA  (cytosol)
   Genes: g.32259.CDS.654

11. acetate kinase, EC 2.7.2.1, 2.7.2.15
   acetate + ATP <=> Acetyl phosphate + ADP  (cytosol)
   Genes: g.32259.CDS.466

12. acylphosphatase (2), EC 3.6.1.7
   Acetyl phosphate + H2O => acetate + H+ + phosphate  (cytosol)
   Genes: g.32259.CDS.53

13. L-Lactate dehydrogenase (menaquinone), EC 1.1.2.3
   (S)-lactate + Menaquinone 8 => Menaquinol 8 + pyruvate  (cytosol)
   Genes: g.32259.CDS.2658 or g.32259.CDS.2659

14. Methylglyoxal Synthase, EC 4.2.3.3
   Dihydroxyacetone phosphate => methylglyoxal + phosphate  (cytosol)
   Genes: g.32259.CDS.370

15. Lactoylglutathione Lyase, EC 4.4.1.5
   Reduced glutathione + methylglyoxal => (R)-S-lactoylglutathionate(1-)  (cytosol)
   Genes: g.32259.CDS.2241

16. Hydroxyacylglutathione Hydrolase, EC 3.1.2.6
   H2O + (R)-S-lactoylglutathionate(1-) => Reduced glutathione + H+ + (R)-lactate  (cytosol)
   Genes: g.32259.CDS.136

Genes: g.32259.CDS.130, g.32259.CDS.216, g.32259.CDS.1726, g.32259.CDS.1581, g.32259.CDS.466, g.32259.CDS.53, g.32259.CDS.2173, g.32259.CDS.646, g.32259.CDS.2338, g.32259.CDS.136, g.32259.CDS.2241, g.32259.CDS.2658, g.32259.CDS.2659, g.32259.CDS.370, g.32259.CDS.2607, g.32259.CDS.28, g.32259.CDS.844, g.32259.CDS.2282, g.32259.CDS.748, g.32259.CDS.2524, g.32259.CDS.233, g.32259.CDS.491, g.32259.CDS.506, g.32259.CDS.2363, g.32259.CDS.1542, g.32259.CDS.928, g.32259.CDS.572, g.32259.CDS.687, g.32259.CDS.726, g.32259.CDS.654